One subsystem of AGORA2 Enterococcus faecalis T18, a genome-scale metabolic model of Enterococcus faecalis T18, version 2.01: 172 reactions and 175 genes (part 2 of 2).

- ATP [cytosol] + Glycylproline [extracellular space] + H2O [cytosol] -> ADP [cytosol] + Glycylproline [cytosol] + H+ [cytosol] + phosphate [cytosol]. Glycyl-L-proline transport via ABC system, encoded by (WMY_RS16205 or WMY_RS07015) or (WMY_RS07005 or WMY_RS16195) or (WMY_RS16210 or WMY_RS07010) or (WMY_RS06535 or WMY_RS09665 or WMY_RS16190 or WMY_RS07855 or WMY_RS16110 or WMY_RS06990 or WMY_RS14520 or WMY_RS11015 or WMY_RS17345 or WMY_RS15920 or WMY_RS03725).
- ATP [cytosol] + Glycyl-L-tyrosine [extracellular space] + H2O [cytosol] -> ADP [cytosol] + Glycyl-L-tyrosine [cytosol] + H+ [cytosol] + phosphate [cytosol]. Glycyl-L-tyrosine transport via ABC system, encoded by (WMY_RS07015 or WMY_RS16205) or (WMY_RS07005 or WMY_RS16195) or (WMY_RS16210 or WMY_RS07010) or (WMY_RS09665 or WMY_RS06535 or WMY_RS16190 or WMY_RS07855 or WMY_RS06990 or WMY_RS16110 or WMY_RS03725 or WMY_RS17345 or WMY_RS15920 or WMY_RS14520 or WMY_RS11015).
- Glycine [extracellular space] + H+ [extracellular space] <-> Glycine [cytosol] + H+ [cytosol]. Glycine Reversible Transport via Proton Symport, encoded by 1169296.3.923_7.peg.
- Guanine [extracellular space] + H+ [extracellular space] -> Guanine [cytosol] + H+ [cytosol]. guanine transport in via proton symport, no gene assigned.
- H2O [extracellular space] <-> H2O [cytosol]. H2O Transport via Diffusion, no gene assigned.
- ATP [cytosol] + H2O [cytosol] + Protoheme [extracellular space] -> ADP [cytosol] + H+ [cytosol] + Protoheme [cytosol] + phosphate [cytosol]. Heme transport via ABC system (EC 3.6.3.41), no gene assigned.
- ATP [cytosol] + H2O [cytosol] + Hg2+ [cytosol] -> ADP [cytosol] + H+ [cytosol] + Hg2+ [extracellular space] + phosphate [cytosol]. Mercury (Hg+2) ABC transporter, encoded by WMY_RS04730 or WMY_RS14050 or WMY_RS09460 or WMY_RS06835 or WMY_RS06000.
- H+ [extracellular space] + L-histidine [extracellular space] <-> H+ [cytosol] + L-histidine [cytosol]. L-histidine reversible transport via proton symport, no gene assigned.
- 4-Amino-5-hydroxymethyl-2-methylpyrimidine [extracellular space] + ATP [cytosol] + H2O [cytosol] -> 4-Amino-5-hydroxymethyl-2-methylpyrimidine [cytosol] + ADP [cytosol] + H+ [cytosol] + phosphate [cytosol]. Hydroxymethylpyrimidine transport via ABC, encoded by 1169296.3.2232_28.peg or 1169296.3.2233_29.peg or 1169296.3.2234_26.peg.
- Hypoxanthine [extracellular space] <-> Hypoxanthine [cytosol]. Hypoxanthine Transport, encoded by WMY_RS07660 or WMY_RS15545.
- H+ [extracellular space] + L-isoleucine [extracellular space] <-> H+ [cytosol] + L-isoleucine [cytosol]. L-isoleucine reversible transport via proton symport, encoded by WMY_RS04355.
- L-isoleucine [extracellular space] + Sodium [extracellular space] -> L-isoleucine [cytosol] + Sodium [cytosol]. Transport of L-Isoleucine  via Sodium Symport, encoded by 1169296.3.224_27.peg.
- ATP [cytosol] + H2O [cytosol] + Lactose [extracellular space] -> ADP [cytosol] + H+ [cytosol] + Lactose [cytosol] + phosphate [cytosol]. lactose transport via ABC system (import), no gene assigned.
- H+ [extracellular space] + L-leucine [extracellular space] <-> H+ [cytosol] + L-leucine [cytosol]. L-leucine reversible transport via proton symport, encoded by WMY_RS04355.
- L-leucine [extracellular space] + Sodium [extracellular space] -> L-leucine [cytosol] + Sodium [cytosol]. Transport of L-Leucine via Sodium Symport, encoded by 1169296.3.224_27.peg.
- H+ [extracellular space] + L-lysine [extracellular space] <-> H+ [cytosol] + L-lysine [cytosol]. L-lysine reversible transport via proton symport, encoded by 1169296.3.227_25.peg.
- H+ [extracellular space] + L-lactate [extracellular space] <-> H+ [cytosol] + L-lactate [cytosol]. L-Lactate Reversible Transport via Proton Symport, no gene assigned.
- ATP [cytosol] + H2O [cytosol] + Maltohexaose [extracellular space] -> ADP [cytosol] + H+ [cytosol] + Maltohexaose [cytosol] + phosphate [cytosol]. maltohexaose transport via ABC system, encoded by WMY_RS09190 or WMY_RS09185 or WMY_RS09195.
- ATP [cytosol] + H2O [cytosol] + maltotriose [extracellular space] -> ADP [cytosol] + H+ [cytosol] + maltotriose [cytosol] + phosphate [cytosol]. Maltotriose transport via ABC system (EC 3.6.3), encoded by WMY_RS09195 and WMY_RS09185 and unknown gene and WMY_RS09190.
- ATP [cytosol] + H2O [cytosol] + Maltose [extracellular space] -> ADP [cytosol] + H+ [cytosol] + Maltose [cytosol] + phosphate [cytosol]. maltose transport via ABC system (EC 3.6.3.19), encoded by (WMY_RS12680 and WMY_RS12675 and WMY_RS12685) or WMY_RS07140 or (WMY_RS09195 and WMY_RS09185 and WMY_RS09190).
- Maltose [extracellular space] + Phosphoenolpyruvate [cytosol] -> Maltose 6-phosphate [cytosol] + Pyruvate [cytosol]. maltose transport via PEP:Pyr PTS, encoded by (WMY_RS07235 or WMY_RS03570) and WMY_RS05760 and (WMY_RS03570 or WMY_RS07235) and unknown gene.
- H+ [extracellular space] + L-malate [extracellular space] <-> H+ [cytosol] + L-malate [cytosol]. L-malate reversible transport via proton symport, no gene assigned.
- ATP [cytosol] + H2O [cytosol] + D-Mannose [extracellular space] -> ADP [cytosol] + H+ [cytosol] + D-Mannose [cytosol] + phosphate [cytosol]. mannose transport via ABC transporter, no gene assigned.
- D-Mannose [extracellular space] + Phosphoenolpyruvate [cytosol] -> D-Mannose 6-phosphate [cytosol] + Pyruvate [cytosol]. D-mannose transport via PEP:Pyr PTS, encoded by (WMY_RS03545 or WMY_RS11660 or WMY_RS16705) or ((WMY_RS03535 or WMY_RS11675) and unknown gene and WMY_RS05760 and (WMY_RS03535 or WMY_RS11670 or WMY_RS17615 or WMY_RS03530 or WMY_RS05230) and (WMY_RS11665 or WMY_RS16700 or WMY_RS03540)).
- ATP [cytosol] + H2O [cytosol] + L-methionyl-L-alanine [extracellular space] -> ADP [cytosol] + H+ [cytosol] + L-methionyl-L-alanine [cytosol] + phosphate [cytosol]. L-methionyl-L-alanine transport via ABC system, encoded by (WMY_RS16205 or WMY_RS07015) or (WMY_RS07005 or WMY_RS16195) or (WMY_RS16210 or WMY_RS07010) or (WMY_RS15920 or WMY_RS17345 or WMY_RS03725 or WMY_RS11015 or WMY_RS14520 or WMY_RS06990 or WMY_RS16110 or WMY_RS07855 or WMY_RS16190 or WMY_RS09665 or WMY_RS06535).
- ATP [cytosol] + H2O [cytosol] + D-Methionine [extracellular space] -> ADP [cytosol] + H+ [cytosol] + D-Methionine [cytosol] + phosphate [cytosol]. D-methionine transport via ABC system, encoded by (WMY_RS12295 or WMY_RS13620) and (WMY_RS16630 or WMY_RS13615 or WMY_RS12290) and unknown gene.
- ATP [cytosol] + H2O [cytosol] + L-Methionine Sulfoxide [extracellular space] -> ADP [cytosol] + H+ [cytosol] + L-Methionine Sulfoxide [cytosol] + phosphate [cytosol]. L-methionine S-oxide transport via ABC system, encoded by (WMY_RS12295 or WMY_RS13620) and (WMY_RS13615 or WMY_RS12290 or WMY_RS16630) and unknown gene.
- ATP [cytosol] + H2O [cytosol] + L-methionine-R-sulfoxide [extracellular space] -> ADP [cytosol] + H+ [cytosol] + L-methionine-R-sulfoxide [cytosol] + phosphate [cytosol]. L-methionine R-oxide transport via ABC system, encoded by unknown gene and (WMY_RS12295 or WMY_RS13620) and (WMY_RS16630 or WMY_RS13615 or WMY_RS12290).
- ATP [cytosol] + H2O [cytosol] + L-methionine [extracellular space] -> ADP [cytosol] + H+ [cytosol] + L-methionine [cytosol] + phosphate [cytosol]. L-methionine transport via ABC system, encoded by 1169296.3.1756_25.peg or 1169296.3.1758_23.peg or 1169296.3.1765_28.peg or 1169296.3.1766_27.peg or 1169296.3.1767_26.peg or 1169296.3.2017_25.peg or 1169296.3.2603_25.peg or 1169296.3.2605_23.peg or 1169296.3.920_23.peg.
- Menaquinone 8 [cytosol] <-> Menaquinone 8 [extracellular space]. Menaquinone Secretion/ Uptake (Menaquinone 8), no gene assigned.
- D-Mannitol [extracellular space] + Phosphoenolpyruvate [cytosol] -> D-Mannitol 1-phosphate [cytosol] + Pyruvate [cytosol]. mannitol transport via PEP:Pyr PTS, encoded by unknown gene and (WMY_RS04980 or WMY_RS05000) and (WMY_RS05005 or WMY_RS04990) and WMY_RS05760 and (WMY_RS05000 or WMY_RS04980).
- ATP [cytosol] + H2O [cytosol] + Mn2+ [extracellular space] -> ADP [cytosol] + H+ [cytosol] + Mn2+ [cytosol] + phosphate [cytosol]. manganese transport via ABC system (EC 3.6.3.35), encoded by WMY_RS12265 and WMY_RS12270 and WMY_RS12260 and unknown gene.
- H+ [extracellular space] + Mn2+ [extracellular space] -> H+ [cytosol] + Mn2+ [cytosol]. manganese transport in via proton symport, encoded by WMY_RS07840 or WMY_RS11425.
- Menaquinone 7 [cytosol] -> Menaquinone 7 [extracellular space]. Menaquinone 7 secretion, no gene assigned.
- 5-Methyltetrahydrofolate [cytosol] -> 5-Methyltetrahydrofolate [extracellular space]. Transport of Thf, Extracellular, no gene assigned.
- ATP [cytosol] + H2O [cytosol] + Nicotinate [extracellular space] -> ADP [cytosol] + H+ [cytosol] + Nicotinate [cytosol] + phosphate [cytosol]. Nicotinic acid transport in via ABC transporter, encoded by 1169296.3.760.peg.
- H+ [extracellular space] + Sodium [cytosol] <-> H+ [cytosol] + Sodium [extracellular space]. Sodium Proton Antiporter (H:Na Is 1:1), encoded by (WMY_RS09980 or WMY_RS04720) or ((WMY_RS04720 or WMY_RS09980) and unknown gene).
- Ammonium [extracellular space] <-> Ammonium [cytosol]. Transport of Ammonium ion (EC 3.2.1.18), no gene assigned.
- NMN [extracellular space] -> NMN [cytosol]. NMN permease, encoded by 1169296.3.508_8.peg.
- O2 [extracellular space] -> O2 [cytosol]. O2 transport in via diffusion, no gene assigned.
- ATP [cytosol] + H2O [cytosol] + Lead [cytosol] -> ADP [cytosol] + H+ [cytosol] + Lead [extracellular space] + phosphate [cytosol]. Lead (Pb+2) ABC transporter, encoded by WMY_RS06000 or WMY_RS09460 or WMY_RS06835 or WMY_RS04730 or WMY_RS14050.
- ATP [cytosol] + H2O [cytosol] + phosphate [extracellular space] -> ADP [cytosol] + H+ [cytosol] + 2 phosphate [cytosol]. phosphate transport via ABC system (EC 3.6.3.27), encoded by (WMY_RS10865 or WMY_RS10590) and (WMY_RS10845 or WMY_RS10850) and WMY_RS10860 and WMY_RS10855.
- H+ [extracellular space] + phosphate [extracellular space] <-> H+ [cytosol] + phosphate [cytosol]. Transport of Orthophosphate (EC 3.2.1.18), encoded by WMY_RS13380.
- ATP [cytosol] + H2O [cytosol] + (R)-Pantothenate [extracellular space] -> ADP [cytosol] + H+ [cytosol] + phosphate [cytosol] + (R)-Pantothenate [cytosol]. Pantothenate transport via ECF transporter, no gene assigned.
- H+ [cytosol] + Diphosphate [cytosol] -> H+ [extracellular space] + Diphosphate [extracellular space]. Diphosphate export via proton symport, encoded by WMY_RS13380.
- ATP [cytosol] + H2O [cytosol] + L-proline [extracellular space] -> ADP [cytosol] + H+ [cytosol] + phosphate [cytosol] + L-proline [cytosol]. L-proline transport via ABC system, encoded by WMY_RS05580 or WMY_RS05585.
- ATP [cytosol] + H2O [cytosol] + Putrescine [extracellular space] -> ADP [cytosol] + H+ [cytosol] + phosphate [cytosol] + Putrescine [cytosol]. Putrescine-ABC transport (EC 3.6.3.31), encoded by unknown genes and (WMY_RS14185 or WMY_RS08620) and (WMY_RS08615 or WMY_RS14175) and unknown gene and (WMY_RS14170 or WMY_RS08625) and (WMY_RS14180 or WMY_RS08610).
- ATP [cytosol] + H2O [cytosol] + Pyridoxamine [extracellular space] -> ADP [cytosol] + H+ [cytosol] + phosphate [cytosol] + Pyridoxamine [cytosol]. Pyridoxamine transport via ECF transporter, no gene assigned.
- ATP [cytosol] + H2O [cytosol] + Pyridoxine [extracellular space] -> ADP [cytosol] + H+ [cytosol] + phosphate [cytosol] + Pyridoxine [cytosol]. Pyridoxine transport via ECF transporter, no gene assigned.
- ATP [cytosol] + H2O [cytosol] + Pyridoxal [extracellular space] -> ADP [cytosol] + H+ [cytosol] + phosphate [cytosol] + Pyridoxal [cytosol]. Pyridoxal transport via ECF transporter, no gene assigned.
- ATP [cytosol] + H2O [cytosol] + Ubiquinone-8 [extracellular space] -> ADP [cytosol] + H+ [cytosol] + phosphate [cytosol] + Ubiquinone-8 [cytosol]. Ubiquinone-8 uptake via ABC transporter, no gene assigned.
- R406 [cytosol] -> R406 [extracellular space]. beta-glucuronidase reaction product export R406, no gene assigned.
- H+ [extracellular space] + R788 (Fostamatinib) [extracellular space] -> H+ [cytosol] + R788 (Fostamatinib) [cytosol]. R788 (Fostamatinib) transport in via proton symport, no gene assigned.
- H+ [extracellular space] + Riboflavin [extracellular space] -> H+ [cytosol] + Riboflavin [cytosol]. riboflavin transport in via proton symport, encoded by WMY_RS09820.
- Riboflavin [extracellular space] <-> Riboflavin [cytosol]. Postulated Transport Reaction, encoded by 1169296.3.1172.peg.
- Phosphoenolpyruvate [cytosol] + Salicin [extracellular space] -> Pyruvate [cytosol] + Salicin 6-phosphate [cytosol]. salicin transport via PEP:Pyr PTS, encoded by (WMY_RS10130 or WMY_RS04600 or WMY_RS13930) and unknown gene and WMY_RS05760 and (WMY_RS10130 or WMY_RS13930 or WMY_RS04600) and (WMY_RS13930 or WMY_RS04600 or WMY_RS10130).
- Phosphoenolpyruvate [cytosol] + D-glucitol [extracellular space] -> Pyruvate [cytosol] + D-Sorbitol 6-phosphate [cytosol]. D sorbitol transport via PEPPyr PTS, encoded by WMY_RS03300 and unknown gene and WMY_RS03305 and WMY_RS05760 and WMY_RS03310.
- H+ [extracellular space] + L-serine [extracellular space] <-> H+ [cytosol] + L-serine [cytosol]. L-serine reversible transport via proton symport, no gene assigned.
- H+ [extracellular space] + sulfate [extracellular space] <-> H+ [cytosol] + sulfate [cytosol]. sulfate transport in via proton symport, encoded by WMY_RS15775 or WMY_RS07060.
- ATP [cytosol] + H2O [cytosol] + Spermidine [extracellular space] -> ADP [cytosol] + H+ [cytosol] + phosphate [cytosol] + Spermidine [cytosol]. spermidine transport via ABC system (EC 3.6.3.31), encoded by (WMY_RS14185 or WMY_RS08620) and unknown genes and (WMY_RS08615 or WMY_RS14175) and (WMY_RS14170 or WMY_RS08625) and (WMY_RS14180 or WMY_RS08610).
- H+ [extracellular space] + Succinate [extracellular space] <-> H+ [cytosol] + Succinate [cytosol]. succinate transport via proton symport, no gene assigned.
- Phosphoenolpyruvate [cytosol] + Sucrose [extracellular space] -> Pyruvate [cytosol] + Sucrose 6-phosphate [cytosol]. sucrose transport via PEP:Pyr PTS (EC 2.7.1.69), encoded by unknown gene and (WMY_RS13345 or WMY_RS10100) and WMY_RS05760 and (WMY_RS13345 or WMY_RS10100).
- 5,6,7,8-Tetrahydrofolate [cytosol] -> 5,6,7,8-Tetrahydrofolate [extracellular space]. Tetrahydrofolate secretion, no gene assigned.
- ATP [cytosol] + H2O [cytosol] + Thiamin [extracellular space] -> ADP [cytosol] + H+ [cytosol] + phosphate [cytosol] + Thiamin [cytosol]. thiamine transport via ABC system, encoded by 1169296.3.2473.peg.
- H+ [cytosol] + Thiamin [extracellular space] <-> H+ [extracellular space] + Thiamin [cytosol]. Thiamine Transport in via Proton Antiport, encoded by WMY_RS16925.
- H+ [extracellular space] + L-threonine [extracellular space] <-> H+ [cytosol] + L-threonine [cytosol]. L-threonine reversible transport via proton symport, no gene assigned.
- H+ [extracellular space] + Trimethylamine N-oxide [extracellular space] <-> H+ [cytosol] + Trimethylamine N-oxide [cytosol]. Trimethylamine N-oxide transport via proton symport, reversible, no gene assigned.
- H+ [extracellular space] + trimethylamine [extracellular space] <-> H+ [cytosol] + trimethylamine [cytosol]. Trimethylamine transport via proton symport, reversible, no gene assigned.
- Phosphoenolpyruvate [cytosol] + Trehalose [extracellular space] -> Pyruvate [cytosol] + alpha,alpha-Trehalose 6-phosphate [cytosol]. trehalose transport via PEP:Pyr PTS (EC 2.7.1.69), encoded by WMY_RS12635 and unknown gene and WMY_RS05760 and WMY_RS12635.
- H+ [extracellular space] + L-tryptophan [extracellular space] <-> H+ [cytosol] + L-tryptophan [cytosol]. L-tryptophan reversible transport via proton symport, no gene assigned.
- H+ [extracellular space] + Tyramine [extracellular space] <-> H+ [cytosol] + Tyramine [cytosol]. Tyramine transport in via proton symport reversible, no gene assigned.
- H+ [extracellular space] + L-tyrosine [extracellular space] <-> H+ [cytosol] + L-tyrosine [cytosol]. L-tyrosine reversible transport via proton symport, encoded by 1169296.3.408.peg.
- H+ [extracellular space] + uracil [extracellular space] -> H+ [cytosol] + uracil [cytosol]. uracil transport in via proton symport, encoded by WMY_RS16925 or WMY_RS10665.
- H+ [extracellular space] + L-valine [extracellular space] <-> H+ [cytosol] + L-valine [cytosol]. L-valine reversible transport via proton symport, encoded by WMY_RS04355.
- Sodium [extracellular space] + L-valine [extracellular space] -> Sodium [cytosol] + L-valine [cytosol]. L-Valine Transport in via Sodium Symport, encoded by 1169296.3.224_27.peg.
- H+ [extracellular space] + Xanthine [extracellular space] -> H+ [cytosol] + Xanthine [cytosol]. xanthine transport in via proton symport, encoded by 1169296.3.1866.peg.
- ATP [cytosol] + H2O [cytosol] + Zinc [extracellular space] -> ADP [cytosol] + H+ [cytosol] + phosphate [cytosol] + Zinc [cytosol]. zinc transport via ABC system (EC 3.6.3.5), encoded by WMY_RS03700 and WMY_RS03695 and WMY_RS03705.
- L-glutamate [extracellular space] + Sodium [extracellular space] -> L-glutamate [cytosol] + Sodium [cytosol]. Major Facilitator (Mfs) Tcdb:2.A.18.6.3, encoded by WMY_RS04890.
- Chloride [extracellular space] <-> Chloride [cytosol]. Major Facilitator(MFS) TCDB:2.A.1.14.6, encoded by WMY_RS15790.
- 7-Aminoclonazepam [extracellular space] <-> 7-Aminoclonazepam [cytosol]. 7-Aminoclonazepam transport, reversible, hypothetical reaction, no gene assigned.
- 7-Amino Nitrozepam [extracellular space] <-> 7-Amino Nitrozepam [cytosol]. 7-Amino Nitrozepam transport, reversible, hypothetical reaction, no gene assigned.
- Chloramphenicol [extracellular space] <-> Chloramphenicol [cytosol]. Chloramphenicol transport, reversible, hypothetical reaction, no gene assigned.
- Clonazepam [extracellular space] <-> Clonazepam [cytosol]. Clonazepam transport, reversible, hypothetical reaction, no gene assigned.
- Nitrosochloramphenicol [extracellular space] <-> Nitrosochloramphenicol [cytosol]. Nitrosochloramphenicol transport, reversible, hypothetical reaction, no gene assigned.
- Nitrazepam, Benzalin, Neozepam [extracellular space] <-> Nitrazepam, Benzalin, Neozepam [cytosol]. Nitrazepam transport, reversible, hypothetical reaction, no gene assigned.
- ATP [cytosol] + Cu2+ [extracellular space] + H2O [cytosol] -> ADP [cytosol] + Cu2+ [cytosol] + H+ [cytosol] + phosphate [cytosol]. Copper transport via ABC system (EC 3.6.3.4), encoded by WMY_RS14050 or WMY_RS04730 or WMY_RS06835 or WMY_RS09460 or WMY_RS06000.
- ATP [cytosol] + Cu2+ [cytosol] + H2O [cytosol] -> ADP [cytosol] + Cu2+ [extracellular space] + H+ [cytosol] + phosphate [cytosol]. Copper export via ATPase (EC 3.6.3, 3.6.3.4), encoded by WMY_RS06000 or WMY_RS14050 or WMY_RS04730 or WMY_RS09460 or WMY_RS06835.
- potassium [extracellular space] <-> potassium [cytosol]. potassium transport via uniport reversible (facilitated diffusion), no gene assigned.
- H+ [extracellular space] + potassium [cytosol] -> H+ [cytosol] + potassium [extracellular space]. potassium proton antiporter irreversible, encoded by WMY_RS04715 or WMY_RS15170.
- ATP [cytosol] + H2O [cytosol] + magnesium [extracellular space] -> ADP [cytosol] + H+ [cytosol] + magnesium [cytosol] + phosphate [cytosol]. magnesium transport via ABC system (EC 3.6.3.2), no gene assigned.
- magnesium [cytosol] <-> magnesium [extracellular space]. magnesium transport in/out via permease (no H+), encoded by WMY_RS07385.
- ATP [cytosol] + H2O [cytosol] + D-ribose [cytosol] -> ADP [cytosol] + H+ [cytosol] + phosphate [cytosol] + D-ribose [extracellular space]. D-ribose transport out via ABC system, encoded by unknown genes and WMY_RS15570.
- ATP [cytosol] + H2O [cytosol] + D-ribose [extracellular space] -> ADP [cytosol] + H+ [cytosol] + phosphate [cytosol] + D-ribose [cytosol]. D-ribose transport via ABC system (EC 3.6.3.17), encoded by unknown genes and WMY_RS15570 and unknown gene) or WMY_RS15565.

Subsystem: Transport, extracellular